Alanine and Aspartate Metabolism in Pseudomonas putida KT2440
Subsystem of Nogales2008 - Genome-scale metabolic network of Pseudomonas putida (iJN746) (ankueken/network_reduction_by_balanced_complexes), a genome-scale metabolic model of Pseudomonas putida KT2440. It holds 18 reactions and 9 genes.
The model file names no subsystems; reactions are grouped by the subsystem or pathway that their identifiers have in BiGG, VMH, KEGG or MetaCyc, so a group may be only a fragment of its pathway.

1. alanine racemase, EC 5.1.1.1
   L-Alanine -> D-Alanine  (cytosol)
   Genes: PP_5269

2. D-Amino acid dehydrogenase, EC 1.4.99.1
   D-Alanine + FAD + H2O -> FADH2 + Ammonium + Pyruvate  (cytosol)
   Genes: PP_4434 or PP_5270

3. L-alanine transaminase, EC 2.6.1.2
   L-Glutamate + Pyruvate -> 2-Oxoglutarate + L-Alanine  (cytosol)

4. L-alanine transaminase, EC 2.6.1.2
   2-Oxoglutarate + L-Alanine -> L-Glutamate + Pyruvate  (cytosol)

5. asparagine synthase (glutamine-hydrolysing), EC 6.3.5.4
   AMP + L-Asparagine + L-Glutamate + H+ + Diphosphate -> L-Aspartate + ATP + L-Glutamine + H2O  (cytosol)
   Genes: PP_1750

6. asparagine synthase (glutamine-hydrolysing), EC 6.3.5.4
   L-Aspartate + ATP + L-Glutamine + H2O -> AMP + L-Asparagine + L-Glutamate + H+ + Diphosphate  (cytosol)
   Genes: PP_1750

7. L-asparaginase, EC 3.5.1.1, 3.5.1.38, 3.5.5.4
   L-Asparagine + H2O -> L-Aspartate + Ammonium  (cytosol)
   Genes: PP_0495

8. L-aspartate oxidase, EC 1.4.3.16, 1.4.3.2
   L-Aspartate + H2O + O2 -> Hydrogen peroxide + Ammonium + Oxaloacetate  (cytosol)
   Genes: PP_1426

9. L-aspartate oxidase, EC 1.4.3.16, 1.4.3.2
   Hydrogen peroxide + Ammonium + Oxaloacetate -> L-Aspartate + H2O + O2  (cytosol)
   Genes: PP_1426

10. L-aspartase, EC 4.3.1.1
   L-Aspartate -> Fumarate + Ammonium  (cytosol)
   Genes: PP_5338

11. L-aspartase, EC 4.3.1.1
   Fumarate + Ammonium -> L-Aspartate  (cytosol)
   Genes: PP_5338

12. aspartate transaminase, EC 2.6.1.1
   2-Oxoglutarate + L-Aspartate -> L-Glutamate + Oxaloacetate  (cytosol)
   Genes: PP_3721

13. aspartate transaminase, EC 2.6.1.1
   L-Glutamate + Oxaloacetate -> 2-Oxoglutarate + L-Aspartate  (cytosol)
   Genes: PP_3721

14. L-asparaginase, EC 3.5.1.1, 3.5.1.38, 3.5.5.4
   L-Aspartate + Ammonium -> L-Asparagine + H2O  (cytosol)
   Genes: PP_0495

15. D-Amino acid dehydrogenase, EC 1.4.99.1
   FADH2 + Ammonium + Pyruvate -> D-Alanine + FAD + H2O  (cytosol)
   Genes: PP_4434 or PP_5270

16. alanine racemase, EC 5.1.1.1
   D-Alanine -> L-Alanine  (cytosol)
   Genes: PP_5269

17. aspartate-semialdehyde dehydrogenase, irreversible
   4-Phospho-L-aspartate + H+ + NADPH -> L-Aspartate 4-semialdehyde + NADP+ + Phosphate  (cytosol)
   Genes: PP_1989

18. aspartate-semialdehyde dehydrogenase, irreversible
   L-Aspartate 4-semialdehyde + NADP+ + Phosphate -> 4-Phospho-L-aspartate + H+ + NADPH  (cytosol)
   Genes: PP_1989

Genes: PP_5269, PP_1989, PP_0495, PP_1750, PP_1426, PP_5338, PP_3721, PP_4434, PP_5270